One subsystem of AGORA 1.03 Methyloversatilis universalis FAM5, a genome-scale metabolic model of Methyloversatilis universalis FAM5: 9 reactions and 8 genes.

- Fe2+ + Protoporphyrin -> 2 H+ + Protoheme in the cytosol. Ferrochelatase, Cytosol, encoded by g.3.peg.2022.
- Farnesyl diphosphate + H2O + Protoheme -> Heme O + Diphosphate in the cytosol. Heme O synthase (EC 2.5.1.-), encoded by g.3.peg.1369.
- L-Glutamate 1-semialdehyde <-> 5-Amino-4-oxopentanoate in the cytosol. glutamate-1-semialdehyde aminotransferase (EC 5.4.3.8), encoded by g.3.peg.2699.
- 2 5-Amino-4-oxopentanoate -> 2 H2O + H+ + Porphobilinogen in the cytosol. Porphobilinogen Synthase (EC 4.2.1.24), encoded by g.3.peg.1890.
- H2O + 4 Porphobilinogen -> Hydroxymethylbilane + 4 Ammonium in the cytosol. Hydroxymethylbilane Synthase (EC 2.5.1.61, 4.3.1.8), encoded by g.3.peg.2924.
- Hydroxymethylbilane -> H2O + Uroporphyrinogen III in the cytosol. Uroporphyrinogen-Iii Synthase (EC 4.2.1.75), encoded by g.3.peg.2302.
- 4 H+ + Uroporphyrinogen III -> 4 CO2 + Coproporphyrinogen III in the cytosol. Uroporphyrinogen Decarboxylase (Uroporphyrinogen Iii) (EC 4.1.1.37), encoded by g.3.peg.2357.
- Coproporphyrinogen III + 2 H+ + O2 -> 2 CO2 + 2 H2O + Protoporphyrinogen IX in the cytosol. Coproporphyrinogen Oxidase (O2 Required) (EC 1.3.3.3), encoded by g.3.peg.2749.
- UroporphyrinogenI + 4 H+ -> 4 CO2 + Coproporphyrinogen I in the cytosol. uroporphyrinogen decarboxylase (uroporphyrinogen I), encoded by g.3.peg.2357.

Subsystem: Heme synthesis